One subsystem of Genome-scale metabolic model for hepatocytes, iHepatocytes2322 (RyanYip-Kat/scCompass), a genome-scale metabolic model of an organism or community that the file does not name: 19 reactions.

1. HMR_3275, EC 1.3.8.7, 1.3.8.8, 1.3.8.9, 1.3.99.-
   FAD + linoleoyl-CoA → FADH2 + trans,cis,cis-2,9,12-octadecatrienoyl-CoA  (mitochondrion)

2. HMR_3277, EC 4.2.1.17
   H2O + trans,cis,cis-2,9,12-octadecatrienoyl-CoA → (3S)-3-hydroxylinoleoyl-CoA  (mitochondrion)

3. HMR_3278, EC 1.1.1.35, 1.1.1.211
   (3S)-3-hydroxylinoleoyl-CoA + NAD+ → 3-oxolinoleoyl-CoA + H+ + NADH  (mitochondrion)

4. HMR_3279, EC 2.3.1.16, 1.1.1.211
   3-oxolinoleoyl-CoA + CoA → acetyl-CoA + cis,cis-palmito-7,10-dienoyl-CoA  (mitochondrion)

5. HMR_3280, EC 1.3.8.7, 1.3.8.8, 1.3.8.9, 1.3.99.-
   cis,cis-palmito-7,10-dienoyl-CoA + FAD → FADH2 + trans,cis,cis-2,7,10-hexadecatrienoyl-CoA  (mitochondrion)

6. HMR_3281, EC 4.2.1.17
   H2O + trans,cis,cis-2,7,10-hexadecatrienoyl-CoA → (3S)-3-hydroxy-cis,cis-palmito-7,10-dienoyl-CoA  (mitochondrion)

7. HMR_3282, EC 1.1.1.35, 1.1.1.211
   (3S)-3-hydroxy-cis,cis-palmito-7,10-dienoyl-CoA + NAD+ → 3-oxo-cis,cis-7,10-hexadecadienoyl-CoA + H+ + NADH  (mitochondrion)

8. HMR_3283, EC 2.3.1.16, 1.1.1.211
   3-oxo-cis,cis-7,10-hexadecadienoyl-CoA + CoA → acetyl-CoA + cis,cis-myristo-5,8-dienoyl-CoA  (mitochondrion)

9. HMR_3284, EC 1.3.8.7, 1.3.8.8, 1.3.8.9, 1.3.99.-
   cis,cis-myristo-5,8-dienoyl-CoA + FAD → FADH2 + trans-2-cis,cis-5,8-tetradecatrienoyl-CoA  (mitochondrion)

10. HMR_3285, EC 4.2.1.17
   H2O + trans-2-cis,cis-5,8-tetradecatrienoyl-CoA → 3(S)-hydroxy-(5Z,8Z)-tetradecadienoyl-CoA  (mitochondrion)

11. HMR_3286, EC 1.1.1.35, 1.1.1.211
   3(S)-hydroxy-(5Z,8Z)-tetradecadienoyl-CoA + NAD+ → 3-oxo-cis,cis-5,8-tetradecadienoyl-CoA + H+ + NADH  (mitochondrion)

12. HMR_3287, EC 2.3.1.16, 1.1.1.211
   3-oxo-cis,cis-5,8-tetradecadienoyl-CoA + CoA → acetyl-CoA + cis,cis-3,6-dodecadienoyl-CoA  (mitochondrion)

13. HMR_3288, EC 5.3.3.8, 5.3.3.-
   cis,cis-3,6-dodecadienoyl-CoA + FAD → FADH2 + trans,cis-lauro-2,6-dienoyl-CoA  (mitochondrion)

14. HMR_3290, EC 4.2.1.17
   H2O + trans,cis-lauro-2,6-dienoyl-CoA → (3S)-3-hydroxydodec-cis-6-enoyl-CoA  (mitochondrion)

15. HMR_3292, EC 1.1.1.35, 1.1.1.211
   (3S)-3-hydroxydodec-cis-6-enoyl-CoA + NAD+ → 3-oxolaur-6-cis-enoyl-CoA + H+ + NADH  (mitochondrion)

16. HMR_3293, EC 2.3.1.16, 1.1.1.211
   3-oxolaur-6-cis-enoyl-CoA + CoA → 4-cis-decenoyl-CoA + acetyl-CoA  (mitochondrion)

17. HMR_3294, EC 1.3.8.7, 1.3.8.8, 1.3.8.9, 1.3.99.-
   4-cis-decenoyl-CoA + FAD → 2-trans-4-cis-decadienoyl-CoA + FADH2  (mitochondrion)

18. 2, 4-Dienoyl Coenzyme A Reductase (NADPH), EC 1.3.1.34
   2-trans-4-cis-decadienoyl-CoA + NAD+ → H+ + NADH + trans-3-decenoyl-CoA  (mitochondrion)

19. HMR_3298, EC 5.3.3.8
   (2E)-decenoyl-CoA ⇌ trans-3-decenoyl-CoA  (mitochondrion)

Subsystem: Beta oxidation of di-unsaturated fatty acids (n-6) (mitochondrial)